One subsystem of Gut microbiome atlas model msp_1158, a genome-scale metabolic model of Porphyromonas somerae (metagenomic species pangenome msp_1158): 46 reactions.
The model file names no subsystems; reactions are grouped by the subsystem or pathway that their identifiers have in BiGG, VMH, KEGG or MetaCyc, so a group may be only a fragment of its pathway.

1. UDPglucose pyrophosphohydrolase, EC 3.6.1.8, 3.6.1.9, 3.6.1.45
   H2O + UDP-glucose -> Glucose-1-phosphate + UMP  (cytosol)

2. ATP:nucleoside-phosphate phosphotransferase, EC 2.7.4.4, 2.7.4.14, 2.7.4.22, 2.7.4.-
   ATP + UMP <-> ADP + UDP  (cytosol)

3. Uridine 5'-monophosphate phosphohydrolase, EC 3.1.3.5, 3.1.3.5
   H2O + UMP -> Phosphate + H+ + Uridine  (cytosol)

4. ATP:uridine 5'-phosphotransferase, EC 2.7.1.48
   ATP + Uridine -> ADP + UMP  (cytosol)

5. Orotidine-5'-phosphate carboxy-lyase, EC 4.1.1.23
   H+ + Orotidylic acid <-> CO2 + UMP  (cytosol)

6. UTP:uridine 5'-phosphotransferase, EC 2.7.1.48
   UTP + Uridine -> UDP + UMP  (cytosol)

7. GTP:uridine 5'-phosphotransferase, EC 2.7.1.48
   GTP + Uridine -> GDP + UMP  (cytosol)

8. ITP:uridine 5'-phosphotransferase, EC 2.7.1.48
   ITP + Uridine -> IDP + UMP  (cytosol)

9. Uridine:orthophosphate ribosyltransferase, EC 2.4.2.2, 2.4.2.3
   Phosphate + H+ + Uridine <-> Uracil + Ribose 1-phosphate  (cytosol)

10. UMP:pyrophosphate phosphoribosyltransferase, EC 2.4.2.9
   Uracil + PRPP -> PPi + UMP  (cytosol)

11. deoxyuridine:orthophosphate 2-deoxy-D-ribosyltransferase, EC 2.4.2.1, 2.4.2.4, 2.4.2.23, 2.4.2.2
   Phosphate + H+ + Deoxyuridine <-> Uracil + deoxyribose-1-phosphate  (cytosol)

12. dGTP:uridine 5'-phosphotransferase, EC 2.7.1.48
   dGTP + Uridine -> UMP + dGDP  (cytosol)

13. dUTP:uridine 5'-phosphotransferase, EC 2.7.1.48
   Uridine + dUTP -> UMP + dUDP  (cytosol)

14. ATP:dTMP phosphotransferase, EC 2.7.4.4, 2.7.4.9
   ATP + dUMP <-> ADP + dUDP  (cytosol)

15. Cytidine-5'-monophosphate phosphohydrolase, EC 3.1.3.5, 3.1.3.5
   H2O + CMP -> Phosphate + H+ + Cytidine  (cytosol)

16. ATP:cytidine 5'-phosphotransferase, EC 2.7.1.48
   ATP + Cytidine -> ADP + CMP  (cytosol)

17. UTP:cytidine 5'-phosphotransferase, EC 2.7.1.48
   UTP + Cytidine -> UDP + CMP  (cytosol)

18. GTP:cytidine 5'-phosphotransferase, EC 2.7.1.48
   GTP + Cytidine -> GDP + CMP  (cytosol)

19. ITP:cytidine 5'-phosphotransferase, EC 2.7.1.48
   ITP + Cytidine -> CMP + IDP  (cytosol)

20. Cytidine aminohydrolase, EC 3.5.4.5
   H2O + H+ + Cytidine -> NH3 + Uridine  (cytosol)

21. dGTP:cytidine 5'-phosphotransferase, EC 2.7.1.48
   dGTP + Cytidine -> CMP + dGDP  (cytosol)

22. dUTP:cytidine 5'-phosphotransferase, EC 2.7.1.48
   dUTP + Cytidine -> CMP + dUDP  (cytosol)

23. ATP:CMP phosphotransferase, EC 2.7.4.14
   ATP + CMP <-> ADP + CDP  (cytosol)

24. UTP:ammonia ligase(ADP-forming), EC 6.3.4.2
   ATP + NH3 + UTP <-> ADP + Phosphate + CTP + 2 H+  (cytosol)

25. CTP pyrophosphohydrolase, EC 3.6.1.8
   H2O + CTP -> PPi + CMP  (cytosol)

26. UTP:ammonia ligase(ADP-forming), EC 6.3.4.2
   H2O + ATP + L-Glutamine + UTP -> ADP + Phosphate + L-Glutamate + CTP + 2 H+  (cytosol)

27. Carbon-dioxide:L-glutamine amido-ligase (ADP-forming,, EC 6.3.5.5
   H2O + 2 ATP + L-Glutamine + H2CO3 -> 2 ADP + Phosphate + L-Glutamate + H+ + Carbamoylphosphate  (cytosol)

28. Carbamoyl-phosphate:L-aspartate carbamoyltransferase, EC 2.1.3.2
   L-Aspartate + Carbamoylphosphate -> Phosphate + 2 H+ + N-Carbamoyl-L-aspartate  (cytosol)

29. (S)-Dihydroorotate amidohydrolase, EC 3.5.2.3
   H2O + S-Dihydroorotate <-> H+ + N-Carbamoyl-L-aspartate  (cytosol)

30. Uridine triphosphate pyrophosphohydrolase, EC 3.6.1.8, 3.6.1.19
   H2O + UTP -> PPi + UMP  (cytosol)

31. Cytosine aminohydrolase, EC 3.5.4.1
   H2O + H+ + Cytosine -> NH3 + Uracil  (cytosol)

32. 5-Methylcytosine aminohydrolase, EC 3.5.4.1
   H2O + H+ + 5-Methylcytosine -> NH3 + Thymine  (cytosol)

33. (S)-Dihydroorotate:oxygen oxidoreductase, EC 1.3.3.1, 1.3.99.11
   O2 + S-Dihydroorotate -> H2O2 + Orotate  (cytosol)

34. Orotidine-5'-phosphate:pyrophosphate phosphoribosyltransferase, EC 2.4.2.10
   PRPP + Orotate -> PPi + Orotidylic acid  (cytosol)

35. ATP:dTMP phosphotransferase, EC 2.7.4.12, 2.7.4.9
   ATP + dTMP <-> ADP + dTDP  (cytosol)

36. Deoxycytidine aminohydrolase, EC 3.5.4.14, 3.5.4.5
   H2O + H+ + Deoxycytidine -> NH3 + Deoxyuridine  (cytosol)

37. ATP:deoxyuridine 5'-phosphotransferase, EC 2.7.1.21
   ATP + Deoxyuridine -> ADP + dUMP  (cytosol)

38. 5'-nucleotidase (dUMP), EC 3.1.3.5, 3.1.3.5
   H2O + dUMP -> Phosphate + H+ + Deoxyuridine  (cytosol)

39. 2',3'-Cyclic UMP 3'-nucleotidohydrolase, EC 3.1.4.16
   H2O + 2',3'-Cyclic UMP -> 3'-UMP  (cytosol)

40. Uridine 3'-monophosphate phosphohydrolase, EC 3.1.3.6
   H2O + 3'-UMP -> Phosphate + H+ + Uridine  (cytosol)

41. 2',3'-Cyclic CMP 3'-nucleotidohydrolase, EC 3.1.4.16
   H2O + 2',3'-Cyclic CMP -> 3'-CMP  (cytosol)

42. Cytidine 3'-phosphate phosphohydrolase, EC 3.1.3.6
   H2O + 3'-CMP -> Phosphate + H+ + Cytidine  (cytosol)

43. Ribonucleotide reductase: UTP, EC 1.17.4.2
   UTP + trdrd -> H2O + dUTP + trdox  (cytosol)

44. dUTP nucleotidohydrolase, EC 3.6.1.19, 3.6.1.23
   H2O + dUTP -> PPi + dUMP  (cytosol)

45. TRDR, EC 1.6.4.5, 1.8.1.9
   NADP + trdrd -> NADPH + H+ + trdox  (cytosol)

46. 2'-Deoxyuridine 5'-diphosphate:oxidized-thioredoxin, EC 1.17.4.1
   UDP + trdrd -> H2O + dUDP + trdox  (cytosol)

Subsystem: Pyrimidine metabolism